Cardiolipin Biosynthesis CL(i-15:0/18:0/i-18:0/i-20:0) (SMP0698661)

Organism: Rattus norvegicus
Category: Metabolite Pathway / Metabolic
Propagated by homology from SMP0240447

Summary
Cardiolipin (CL) is an important component of the inner mitochondrial membrane where it constitutes about 20% of the total lipid composition. It is essential for the optimal function of numerous enzymes that are involved in mitochondrial energy metabolism (Wikipedia). Cardiolipin biosynthesis occurs mainly in the mitochondria, but there also exists an alternative synthesis route for CDP-diacylglycerol that takes place in the endoplasmic reticulum. This second route may supplement this pathway. All membrane-localized enzymes are coloured dark green in the image. First, dihydroxyacetone phosphate (or glycerone phosphate) from glycolysis is used by the cytosolic enzyme glycerol-3-phosphate dehydrogenase [NAD(+)] to synthesize sn-glycerol 3-phosphate. Second, the mitochondrial outer membrane enzyme glycerol-3-phosphate acyltransferase esterifies an acyl-group to the sn-1 position of sn-glycerol 3-phosphate to form 1-acyl-sn-glycerol 3-phosphate (lysophosphatidic acid or LPA). Third, the enzyme 1-acyl-sn-glycerol-3-phosphate acyltransferase converts LPA into phosphatidic acid (PA or 1,2-diacyl-sn-glycerol 3-phosphate) by esterifying an acyl-group to the sn-2 position of the glycerol backbone. PA is then transferred to the inner mitochondrial membrane to continue cardiolipin synthesis. Fourth, magnesium-dependent phosphatidate cytidylyltransferase catalyzes the conversion of PA into CDP-diacylglycerol. Fifth, CDP-diacylglycerol--glycerol-3-phosphate 3-phosphatidyltransferase synthesizes phosphatidylglycerophosphate (PGP). Sixth, phosphatidylglycerophosphatase and protein-tyrosine phosphatase dephosphorylates PGP to form phosphatidylglycerol (PG). Last, cardiolipin synthase catalyzes the synthesis of cardiolipin by transferring a phosphatidyl group from a second CDP-diacylglycerol to PG. It requires a divalent metal cation cofactor.

References
PMID 15057822, PMID 22673903, PMID 15489334, PMID 15632090